The Consensus Genome-Scale Metabolic Model of Yeast (hongzhonglu/digital_cell_course): Porphyrin and chlorophyll metabolism
Organism: Saccharomyces cerevisiae S288C
12 reactions and 15 genes.

reaction | equation | compartment | EC | gene rule | PMID
r_0081: 5-aminolevulinate synthase | H+ + L-glycine + succinyl-CoA => 5-aminolevulinate + CO2 + CoA | mitochondrion | 2.3.1.37 | HEM1 [YDR232W] | -
r_0935: porphobilinogen synthase | 2 5-aminolevulinate => H+ + 2 H2O + porphobilinogen | cytoplasm | 4.2.1.24 | HEM2 [YGL040C] | -
r_0557: hydroxymethylbilane synthase | H2O + 4 porphobilinogen => 4 ammonium + preuroporphyrinogen | cytoplasm | 2.5.1.61 | HEM3 [YDL205C] | -
r_1083: uroporphyrinogen-III synthase | preuroporphyrinogen => H2O + uroporphyrinogen III | cytoplasm | 4.2.1.75 | HEM4 [YOR278W] | -
r_1081: uroporphyrinogen decarboxylase (uroporphyrinogen III) | 4 H+ + uroporphyrinogen III => 4 CO2 + coproporphyrinogen III | cytoplasm | 4.1.1.37 | HEM12 [YDR047W] | -
r_0304: coproporphyrinogen oxidase (O2 required) | coproporphyrinogen III + 2 H+ + oxygen => 2 CO2 + 2 H2O + protoporphyrinogen | cytoplasm | 1.3.3.3 | HEM13 [YDR044W] | -
r_0942: protoporphyrinogen oxidase | 3 oxygen + 2 protoporphyrinogen => 6 H2O + 2 protoporphyrin | mitochondrion | 1.3.3.4 | HEM14 [YER014W] | -
r_0436: ferrochelatase | iron(2+) + protoporphyrin => ferroheme b + 2 H+ | mitochondrion | 4.99.1.1 | HEM15 [YOR176W] | -
r_0531: Heme O synthase | farnesyl diphosphate + ferroheme b + H2O => diphosphate + heme o | mitochondrion | 2.5.1.- | COX10 [YPL172C] | 11788607
r_0530: heme O monooxygenase | heme o + NADH + oxygen => H2O + heme a + NAD | mitochondrion | 1.18.1.6 | COX15 [YER141W] or (ARH1 [YDR376W] and YAH1 [YPL252C]) | 11788607
r_4152: Cytochrome c apocytochrome-c-lyase | Cytochrome c <=> ferroheme b + Apocytochrome c | mitochondrion | 4.4.1.17, 4.4.1.- | CYC3 [YAL039C] or CYT2 [YKL087C] | -
r_4276: Fe(II):NADP+ oxidoreductase | NADPH [cytoplasm] + 2 iron(3+) [vacuole] <=> H+ [cytoplasm] + 2 iron(2+) [cytoplasm] + NADP(+) [cytoplasm] | several | 1.16.1.7 | FRE6 [YLL051C] | -

Genes: HEM1, HEM13, HEM15, COX15, ARH1, YAH1, COX10, HEM3, HEM2, HEM14, HEM12, HEM4, CYC3, CYT2, FRE6